Cardiolipin Biosynthesis CL(14:0/14:1(9Z)/14:1(11Z)/22:1(9Z)) (PW008479)

Organism: Saccharomyces cerevisiae S288C
Source: YMDB

Proteins
Probable 1-acyl-sn-glycerol-3-phosphate acyltransferase (SLC1, YDL052C, P33333); Glycerol-3-phosphate O-acyltransferase 1 (GPT1, YBL011W, P32784); Glycerol-3-phosphate O-acyltransferase 2 (GPT2, YKR067W, P36148); Lysophospholipid acyltransferase (ALE1, YOR175C, Q08548); CDP-diacylglycerol--glycerol-3-phosphate 3-phosphatidyltransferase (PGS1, YCL004W, P25578); Phosphatidate cytidylyltransferase (CDS1, YBR029C, P38221); Cardiolipin synthase (CRD1, YDL142C, Q07560); Lipase 5 (TGL5, YOR081C, Q12043); Lipase 4 (TGL4, YKR089C, P36165); Phosphatidylglycerophosphatase GEP4, mitochondrial (GEP4, YHR100C, P38812); Taz1p (N1NWI7); Cld1p (N1P9W4); Mitochondrial distribution and morphology protein 35 (MDM35, YKL053C-A, O60200); Mitochondrial distribution and morphology protein 10 (MDM10, YAL010C, P18409); Maintenance of mitochondrial morphology protein 1 (MMM1, YLL006W, P41800); Mitochondrial distribution and morphology protein 34 (MDM34, YGL219C, P53083); Phosphatidate cytidylyltransferase, mitochondrial (TAM41, YGR046W, P53230); Protein UPS1, mitochondrial (UPS1, YLR193C, Q05776); Lysophosphatidic acid:oleoyl-CoA acyltransferase 1 (LOA1, YPR139C, Q06508); Mitochondrial distribution and morphology protein 12 (MDM12, YOL009C, Q92328)

Metabolites
Coenzyme A; Glycerol 3-phosphate; Pyrophosphate; LPA(16:0/0:0); Cytidine triphosphate; Palmityl-CoA; Dihydroxyacetone phosphate; Cytidine monophosphate; NADPH; NADP; hexadec-2-enoyl-CoA; palmitoyl-CoA; hydron; water; phosphate; PA(16:0/16:1(9Z)); CL(14:0/14:1(9Z)/14:1(11Z)/22:1(9Z)); 1-MLCL(0:0/16:0/16:0/16:0); 2-MLCL(16:0/16:0/16:0/0:0); CDP-DG(14:0/14:1(9Z)); CDP-DG(14:1(11Z)/22:1(9Z)); PA(14:0/14:1(9Z)); PGP(16:0/16:0); PG(16:0/16:0); Glycerone phosphate

Reactions of these enzymes among the pathway's metabolites
1. PA(14:0/14:1(9Z)) + Hydrogen Ion + Cytidine triphosphate => Pyrophosphate + CDP-DG(14:0/14:1(9Z)); enzyme: Phosphatidate cytidylyltransferase (CDS1), Phosphatidate cytidylyltransferase, mitochondrial (TAM41)
2. CDP-DG(14:0/14:1(9Z)) + Glycerol 3-phosphate => PGP(16:0/16:0) + Hydrogen Ion + Cytidine monophosphate; enzyme: CDP-diacylglycerol--glycerol-3-phosphate 3-phosphatidyltransferase (PGS1)
3. PGP(16:0/16:0) + water => phosphate + PG(16:0/16:0); enzyme: Phosphatidylglycerophosphatase GEP4, mitochondrial (GEP4)
4. PG(16:0/16:0) + CDP-DG(14:1(11Z)/22:1(9Z)) => Cytidine monophosphate + Hydrogen Ion + CL(14:0/14:1(9Z)/14:1(11Z)/22:1(9Z)); enzyme: Cardiolipin synthase (CRD1)
5. CL(14:0/14:1(9Z)/14:1(11Z)/22:1(9Z)) => 1-MLCL(0:0/16:0/16:0/16:0); enzyme: Cld1p (N1P9W4)
6. 2-MLCL(16:0/16:0/16:0/0:0) => CL(14:0/14:1(9Z)/14:1(11Z)/22:1(9Z)); enzyme: Taz1p (N1NWI7)